One subsystem of GCA_900637515.1 (dienerlab/2026_strain_course), a genome-scale metabolic model of an organism or community that the file does not name: 5 reactions and 2 genes.

reaction | equation | compartment | EC | gene rule | PMID
L-lysine carboxy-lyase (cadaverine-forming) | H+ + L-Lysine => CO2 + Cadaverine | cytosol | 4.1.1.18 | LR134375_1_1378 | -
3-aminopropanal:NAD+ oxidoreductase | 2 H+ + NADH + beta-Alanine <=> H2O + NAD + 3-Aminopropanal | cytosol | 1.2.1.3 | LR134375_1_1434 | -
glutarate-semialdehyde:NAD+ oxidoreductase | H2O + NAD + 5-Oxopentanoate <=> 2 H+ + NADH + Glutarate | cytosol | 1.2.1.20 | LR134375_1_1434 | -
4-aminobutanal:NAD+ 1-oxidoreductase | H2O + NAD + 4-Aminobutanal => 2 H+ + NADH + GABA | cytosol | 1.2.1.3 | LR134375_1_1434 | -
1-pyrroline dehydrogenase | 2 H2O + NAD + 1-Pyrroline => 2 H+ + NADH + GABA | cytosol | 1.2.1.19 | LR134375_1_1434 | -

Subsystem: L-lysine degradation X